AGORA2 Escherichia coli MS 196 1: Exchange/demand reaction
Organism: Escherichia coli MS 196 1
583 reactions and 113 genes.

1. Demand for ATP, Cytosolic (DM_atp_c_)
   ATP + Water → ADP + proton + hydrogenphosphate  (cytosol)

2. DNA replication (dreplication)
   → DNA replication  (cytosol)
   Genes: HMPREF9551_RS14505 and (HMPREF9551_RS00270 or WP_000126713.1 or HMPREF9551_RS0126965 or HMPREF9551_RS22175) and unknown genes and HMPREF9551_RS15145 and HMPREF9551_RS04680 and unknown genes and (WP_032295745.1 or WP_000844628.1 or HMPREF9551_RS19035 or WP_000918827.1) and HMPREF9551_RS20595 and HMPREF9551_RS05395 and unknown genes and HMPREF9551_RS20525 and HMPREF9551_RS16775 and HMPREF9551_RS16370 and unknown gene and HMPREF9551_RS01400 and (WP_001281242.1 or HMPREF9551_RS14305) and unknown gene and (HMPREF9551_RS05390 or HMPREF9551_RS22425 or WP_000059111.1) and HMPREF9551_RS03460 and unknown gene

3. Protein biosynthesis (pbiosynthesis)
   → Protein biosynthesis  (cytosol)
   Genes: HMPREF9551_RS19205 and HMPREF9551_RS13270 and HMPREF9551_RS12740 and HMPREF9551_RS16200 and HMPREF9551_RS19170 and HMPREF9551_RS19150 and HMPREF9551_RS19175 and HMPREF9551_RS19145 and HMPREF9551_RS15945 and HMPREF9551_RS10195 and HMPREF9551_RS04655 and HMPREF9551_RS01095 and HMPREF9551_RS19240 and HMPREF9551_RS19195 and HMPREF9551_RS07165 and HMPREF9551_RS11590 and HMPREF9551_RS05785 and HMPREF9551_RS13755 and HMPREF9551_RS02450 and HMPREF9551_RS19185 and HMPREF9551_RS19180 and HMPREF9551_RS19210 and HMPREF9551_RS11690 and HMPREF9551_RS12600 and HMPREF9551_RS19190 and HMPREF9551_RS19030 and HMPREF9551_RS04500 and (HMPREF9551_RS23155 or HMPREF9551_RS19135) and HMPREF9551_RS12730 and HMPREF9551_RS19235 and HMPREF9551_RS11695 and HMPREF9551_RS05790 and HMPREF9551_RS19225 and HMPREF9551_RS19215 and HMPREF9551_RS19220 and HMPREF9551_RS19230 and HMPREF9551_RS12720 and HMPREF9551_RS19165 and HMPREF9551_RS06600 and HMPREF9551_RS07170 and (HMPREF9551_RS07570 or HMPREF9551_RS08020) and HMPREF9551_RS19200 and HMPREF9551_RS0124510 and HMPREF9551_RS12725 and HMPREF9551_RS19130 and HMPREF9551_RS19160 and unknown gene and HMPREF9551_RS19125 and HMPREF9551_RS15980 and HMPREF9551_RS19155 and HMPREF9551_RS04755 and HMPREF9551_RS0124515 and HMPREF9551_RS06890 and HMPREF9551_RS17615 and HMPREF9551_RS10655 and HMPREF9551_RS15950 and (HMPREF9551_RS19085 or WP_032295465.1) and HMPREF9551_RS15940 and HMPREF9551_RS10180 and HMPREF9551_RS07160 and HMPREF9551_RS19115 and HMPREF9551_RS04505 and HMPREF9551_RS08520 and unknown gene and HMPREF9551_RS0125115 and unknown gene and HMPREF9551_RS10445 and HMPREF9551_RS06605 and HMPREF9551_RS02500 and HMPREF9551_RS15985 and unknown gene and HMPREF9551_RS05385 and HMPREF9551_RS16635 and HMPREF9551_RS17460 and HMPREF9551_RS12735 and (HMPREF9551_RS23150 or HMPREF9551_RS14500) and HMPREF9551_RS04045

4. RNA transcription (rtranscription)
   → RNA transcription  (cytosol)
   Genes: HMPREF9551_RS15935 and (WP_000437375.1 or HMPREF9551_RS19040) and HMPREF9551_RS10185 and HMPREF9551_RS18985 and HMPREF9551_RS15485 and HMPREF9551_RS19120 and (HMPREF9551_RS11610 or WP_001031057.1) and (WP_000239730.1 or HMPREF9551_RS05380) and HMPREF9551_RS15930 and unknown genes and HMPREF9551_RS0124685

Boundary reactions, cytosol, leaves the system: 4-Hydroxy-benzyl alcohol; 5-deoxyribose; 5-Methylthio-D-ribose; S-Adenosyl-4-methylthio-2-oxobutanoate; glycolaldehyde; Hydroquinone; Sodium; Biotin; 5-Deoxyadenosine; glycine betaine; KDO(2)-lipid IV(A) with laurate; [ThiS protein].

Boundary reactions, cytosol, both ways: 4,5-dihydroxy-2,3-pentanedione; Produced biomass; 5,6-Dimethylbenzimidazole; Sulfur; Thiocarboxy-[ThiS protein].

Boundary reactions, extracellular space, both ways: 1,5-Diaminopentane; 1-hydroxy S-ibuprofen; 1-hydroxy S-ibuprofen-glucuronide; 1-OH-midazolam-glucuronide; 1-OH-midazolam; 2-Dehydro-3-deoxy-D-gluconate; 2-Demethylmenaquinone 8; 2-hydroxy-atorvastatin-acid / ortho-hydroxy-atorvastatin acid; 2-hydroxy-atorvastatin-acyl-glucuronide; 2-hydroxy-atorvastatin-lactone / ortho-hydroxy-atorvastatin lactone; 2-hydroxy-atorvastatin-lactone-glucuronide; 2-hydroxy-S-ibuprofen; 2-hydroxy S-ibuprofen-glucuronide; 2-Hydroxyphenylacetate; 2-Oxobutanoate; 2-Hydroxycarbamazepine; 2-Hydroxy Carbamazepine Glucuronide; 2-Hydroxymetronidazole; 2-Hydroxymetronidazole Glucuronide; L-dopa; 3-hydroxy S-ibuprofen; 3-hydroxy S-ibuprofen-glucuronide; 3-methoxy-acetaminophen; 3-Hydroxycarbamazepine; 3-Hydroxy Carbamazepine Glucuronide; 3-Hydroxydesloratadine; 3-Hydroxydesloratadine Glucuronide; 3-Hydroxy N-Desethylamiodarone (3-Hydroxy_MDEA) (M8); 3-Hydroxy N-Desethylamiodarone Glucuronide (3-Hydroxy_MDEA_Glc) (M15); 3-Hydroxymorphinan; 3-Hydroxymorphinan O-Glucuronide; 4-Aminobutanoate; 4-Aminobenzoate; 4-Dehydroxytempol; 4-Dehydroxytempol 1-O-Glucuronide; 4-OH-midazolam-glucuronide; (4-hydroxyphenyl)acetaldehyde; 4-Hydroxydiclofenac; 4-Hydroxydiclofenac Glucuronide; 4-Hydroxybenzyl Ketoprofen; 4-Hydroxybenzyl Ketoprofen Glucuronide; 4-Hydroxy Levamisole (M1); 4-Hydroxy Levamisole Glucuronide; 4-Hydroxymethamphetamine; 4-Hydroxymethamphetamine Glucuronide; 4-Hydroxypropanolol; 4-Hydroxypropranolol Glucuronide; 4-Hydroxytriazolam; 4-Hydroxy Triazolam Glucuronide; 4-Hydroxyvoriconazole; 4-Hydroxyvoriconazole Glucuronide; 4-OH-midazolam; 5-Aminosalicylic Acid (Mesalamine); 5-Fluorouracil; 5-Methyltetrahydrofolate; 5-Hydroxy-Sulfapyridine; 5-Hydroxy-Sulfapyridine-O-Glucuronide; 5-hydroxy-fluvastatin; 5-hydroxy-fluvastatin-glucuronide; 6-beta-OH-gliclazide; 6-beta-OH-gliclazide-glucuronide; 6-hydroxy-fluvastatin; 6-hydroxy-fluvastatin-glucuronide; 7-Aminoclonazepam; 7-beta-OH-gliclazide; 7-beta-OH-gliclazide-glucuronide; 7-Dehydrochenodeoxycholate; 3alpha,12alpha-Dihydroxy-7-oxo-5beta-cholanate; 7-hydroxy-Efavirenz; 7-hydroxy-Efavirenz Glucuronide; 8,14-Dihydroxyefavirenz; 8,14-Dihydroxyefavirenz Glucuronide; 8-hydroxy-Efavirenz; 8-hydroxy-Efavirenz Glucuronide; chenodeoxycholate; L-cysteate(1-); N-Hydroxylated Phenacetin; N-Hydroxylated Phenacetin Glucuronide; R-6-Hydroxywarfarin; R-6-Hydroxywarfarin Glucuronate; R-7-Hydroxywarfarin; R-7-Hydroxy Warfarin Glucuronate; R-8-Hydroxywarfarin; R-8-Hydroxywarfarin Glucuronate; S-4-Hydroxywarfarin; S-4-Hydroxywarfarin Glucuronate; S-6-Hydroxywarfarin; S-6-Hydroxywarfarin Glucuronate; Acetate; N-Acetyl-5-Aminosalicylic Acid; Acetyl 4-Aminobenzoylglycine; Acetyl 4-Aminobenzoylglycine Glucuronide; Acetoacetate; Acetaldehyde; N-acetyl-D-glucosamine; N-Acetylisoniazid; acetaminophen/ paracetamol; Acetaminophen Glucuronide; Acetaminophen glucuronide; Adenosine; Adenosylcobalamin; 2-Oxoglutarate; D-alanine; L-alanine; L-alanyl-L-aspartate; L-alanyl-L-glutamine; L-alanyl-L-glutamate; L-alanylglycine; L-alanyl-L-histidine; L-alanyl-L-leucine; L-alanyl-L-threonine; Allantoin; 4-Hydroxyalprazolam; 4-Hydroxyalprazolam Glucuronide; Alpha-Hydroxyalprazolam; Alpha-Hydroxyalprazolam Glucuronide; Desmethylalfentanil (AM14); Desmethylalfentanil Glucuronide (AM14 Glucuronide); AM1c (cyclosporine); AM1c-glucuronide (cyclosporine); N-(4-Hydroxyphenyl)Propanamide (AM5); N-(4-Hydroxyphenyl)Propanamide Glucuronide (AM5 Glucuronide); Desmethylnoralfentanil (AM6); Desmethylnoralfentanil Glucuronide (AM6 Glucuronide); Amiodarone; Carboxylamiodarone (M12); Carboxylamiodarone Glucuronide (M19); Amiodarone Glucuronide (M16); 4-Aminobenzoylglycine; 4-Aminobenzoylglycine Glucuronide; Oxidation Product Of M3 M6; Amantadine M6 Glucuronide; 7-Amino Nitrozepam; L-arabinose; Arbutin; L-arginine; L-asparagine; arsenite; arsenate; L-aspartate; atorvastatin-acid; atorvastatin-acyl-glucuronide / G2; atorvastatin-ether-glucuronide -G1; atorvastatin-lactone; atorvastatin-lactone-ether-glucuronide / G3; (Bis-(P-Hydroxyphenyl)-Pyridyl-2-Methane; Bis-(P-Hydroxy-Phenyl)-Pyridyl-2-Methane Glucuronide; BILR 355; BILR M10; BILR M12.

Boundary reactions, extracellular space, both ways: BILR M14; BILR M15; BILR M16; BILR M7; Bosentan; Bosentan Glucuronide; Biotin; Butyrate; butanesulfonate; benzoate; Benzoic Acid Glucuronide; Benzamide; calcium(2+); S-carboxy ibuprofen; S-carboxy ibuprofen glucuronide; Cob(I)alamin; Cob(II)alamin; Carbamazepine; Carbamazepine Glucuronide; Cadmium; CD6168; CD6168 Glucuronide; L-cysteinylglycine; Chloramphenicol; Chloramphenicol 3-Glucuronide; Choline; Cholate; Citrate; Chloride; Celecoxib; Carboxycelecoxib; Carboxycelecoxib Glucuronide; Celecoxib Glucuronide; Clopidogrel Carboxylic Acid; Clopidogrel Acyl-Beta-D-Glucuronide; Carbon dioxide; Co2+; L-Carnitine; cerivastatin-M1; cerivastatin-M23; cytosine; crotonobetaine; Cu2+; cerivastatin-M1-glucuronide; cerivastatin-M23-glucuronide; Cyanate; Cytidine; Clonazepam; Deaminated Amiodarone (M5); Deaminated Amiodarone Glucuronide (M14); 2-deoxyadenosine; Diclofenac; Diclofenac Acyl Glucuronide; deoxycholic acid; Deoxycytidine; Di-N-Desethylamiodarone (DDEA); Di-N-Desethylamiodarone Glucuronide Conjugate (DDEA_Glc); Desmethylastemizole; Desmethylastemozole Glucuronide; Gemcitabine; 2,2-Difluorodeoxyuridine; glycochenodeoxycholate; Deoxyguanosine; 5,6-Dihydro-5-fluorouracil; 2,3-dihydroxicinnamic acid; 3-(2,3-Dihydroxyphenyl)propanoate; Digoxin; Digoxin 16-Glucuronide; Deoxyinosine; Deleobuvir; Deleobuvir Glucuronide; Dimethylamine; Dimethyl sulfide; Dimethyl sulfoxide; 5-O-Desmethyl Donepezil; 6-O-Desmethyldonepezil; Donepezil Metabolite M11; Donepezil Metabolite M12; Donepezil Metabolite M13; Donepezil Metabolite M14; Donepezil Metabolite M9; Etravarine Dihydroxylated (M4, M5, M6); Etravarine Dihydroxylated Glucuronide; Dihydroxyvoriconazole; Dihydroxyvoriconazole Glucuronide; Dopamine; 2-deoxy-D-ribose; Deoxyuridine; Dextrorphan; Dextrorphan O-Glucuronide; Efavirenz; Efavirenz Glucuronide; Eltrombopag; Eltrombopag Glucuronide (M2); Eltrombopag M3 (Glucuronide Conjugate); Eltrombopag M4 (Glucuronide Conjugate); Estradiol c; 17beta-estradiol 3-glucosiduronic acid; Estriol c; 16-Glucuronide-estriol; Estrone cytosol; estrone 3-glucosiduronic acid; ethanesulfonate; Ethanol; Ezetimibe; Ezetimibe Glucuronide; formaldehyde; 5-Fluorocytosine; Fe2+; Fe3+; Ferrichrome; Folate; Formate; D-Fructose; D-Fructuronate; L-Fucose 1-phosphate; Fumarate; fluvastatin; fluvstatin-glucuronide; des-isopropyl-dihydro-fluvastatin-tetranor; des-isopropyl-dihydro-fluvastatin-tetranor-glucuronide; D-Glucose 6-phosphate; D-Galactose; D-Galactarate; D-Galactonate; galactitol; D-Galacturonate; D-Glucosamine; gamma-butyrobetaine; glycocholate; glucuronide-conjugate of 3-methoxy-acetaminophen; D-glucose; D-gluconate; D-glucarate(2-); D-glucuronate; L-glutamine; Galantamine; Galantamine Glucuronide; L-glutamate; Glycine; Glycyl-L-asparagine; Glycyl-L-aspartate; glycine betaine; Glycerol; Glycerol 3-phosphate; glycolate; Gly-Cys; Glycyl-L-glutamine; Glycyl-L-glutamate; Glycylleucine.

Boundary reactions, extracellular space, both ways: Glycyl-L-methionine; Glycylphenylalanine; Glycylproline; Glycyl-L-tyrosine; Gemfibrozil; Gemfibrozil 1-O-Beta-Glucuronide; Gemfibrozil M1 (4-Ring Hydroxylated Metabolite); Gemfibrozil M2 (Benzyl Alcohol Metabolite); Gemfibrozil M3 (Benzoic Acid Metabolite); M3 Glucuronide; M2 Glucuronide; M1 Glucuronide; Guanosine; glucuronide-thiomethyl-acetaminophen conjugate; proton; Hydrogen; Water; Hexadecanoate (n-C16:0); hexanesulfonate; Hg2+; L-histidine; Hesperetin; Hesperetin 3,7-Diglucuronide; Hesperetin 3-O-Glucuronide (Aglycone Of Hesperidin); Hesperetin 3-O-Sulfate; Hesperetin 3-O-Glucuronide 7-Sulfate; Hesperetin 7-O-Glucuronide (Aglycone Of Hesperidin); Hesperetin 7-O-Sulfate; Hesperetin 7-O-Glucuronide 3-Sulfate; Hypoxanthine; ibuprofen-S; ibuprofen acyl glucuronide; L-Idonate; L-isoleucine; Indomethacin; Indomethacin Glucuronide; indole-3-acetate; Indole; Inosine; Indinavir; Indanyl Glucuronide M1; Isethionic acid; Isoniazid; Isosorbide 5-Mononitrate; Isosorbide 5-Mononitrate 2-Beta-D-Glucuronide; potassium; Ketoprofen (2-(3-Benzoylphenyl)Propionic Acid); Ketoprofen Glucuronide; D-lactate; L-lactate; Lactulose; Lactose; L-leucine; Losartan-E3174/ losartan-M6; Losartan; Losartan-N1-glucuronide; Losartan-M4 (glucuronide derivative); Losartan-N2-glucuronide / Losartan-M7; L-lysine; L-malate; Maltose; Maltohexaose; maltotriose; D-Mannose; D-Mannose 6-phosphate; mannotriose (beta-1,4); Midazolam; Midazolam Glucuronide; Midazolam-Glucuronide; Melibiose; methanol; D-Methionine; L-methionine; L-methionyl-L-alanine; L-methionine-R-sulfoxide; L-Methionine Sulfoxide; magnesium; Misonidazole; Misonidazole Glucuronide; Mn2+; D-Mannitol; 3-(n-Morpholino)Propanesulfonic Acid; Menaquinone 7; Menaquinone 8; Morphine; Morphine 3-Glucuronide; Morphine 6-Glucuronide; methanesulfonate; Metronidazole; Metronidazole Beta-D-Glucuronide; Sodium; Nicotinate; Nicotinamide; Nitrosochloramphenicol; Ammonium; NMN; Nitrite; Nitrate; Nisoldipine (M5); Nisoldipine (M5) Glucuronide; Norverapamil; Norverapamil Glucuronide; Nitrazepam, Benzalin, Neozepam; O2; octadecanoate (n-C18:0); O-Desmethylepigalantamine; O-Desmethylepigalantamine Glucuronide; O-Desmethylgalantamine; O-Desmethylgalantamine Glucuronide; Etravarine Monohydroxylated (M1, M2, M3); Etravarine Monohydroxylated Glucuronide (M7); P-Hydroxyphenobarbital; Phenobarbital O-Glucuronide; Ornithine; oxalate(2-); phenylacetate; Lead; p-Cresol; L-phenylalanine; Protoheme; p-hydroxyphenylpropionic acid; 3-(3-Hydroxyphenyl)Propionate Glucuronide; Phenacetin Glucuronide; hydrogenphosphate; Pimelate; (R)-Pantothenate; Propionate; Diphosphate; Phenylpropanoate; L-proline; Probenecid; Probenecid Acyl Beta-D-Glucuronide; Prontosil; Prontosil Glucuronide; Propranolol; Propranolol Glucuronide; Paroxetine Mi; Paroxetine Mii; Paroxetine Mii Glucuronide; Paroxetine Mi Glucuronide; Putrescine; pitavastatin; pitavastatin-glucuronide; pravastatin; pravastatin glucuronide; Pyridoxamine; Pyridoxal; Pyridoxine; R406; Lactam N-Glucuronide Of R406.

Boundary reactions, extracellular space, both ways: R529; Glucuronide R529; R788 (Fostamatinib); Regorafenib; regorafenib-N-ß-glucuronide; Repaglinide; Repaglinide Acyl-Beta-D-Glucuronide; D-ribose; Riboflavin; L-Rhamnose; SKF 104557 (N-Despropyl Ropinirole); SKF 104557 Carbamyl Glucuronide; SKF 96990; SKF 96990 Glucuronide; Hydroxy Ropinirole; SKF 89124 Glucuronide; rosuvastatin; rosuvastatin-glucuronide; Salicin; Sb-611855 (Intermediate Of M3); Sb_Y (Intermediate Of M4); D-glucitol; SCH 488128; SCH 57871; SCH 57871 Glucuronide; selenate; selenite; D-serine; L-serine; Nw 1689 (N-Dealkylated Safinamide); Nw 1689 Acyl Glucuronide; Sulfathiazole; Sulfathiazole Glucuronide; Siroheme; simvastatin-acyl-glucuronide; 2-Sulfamoylacetylphenol; 2-Sulfamoylacetylphenol Glucuronide; simvastatin dihydroxy acid form; SN-38; SN38 glucuronide; sulfate; Spermidine; Sulfinpyrazone; Sulfinpyrazone Glucuronide; Sulfinpyrazone Sulfone; Sulfinpyrazone Sulfone Glucuronide; Sitagliptin; Sitagliptin M3 (Ether Glucuronide Conjugate Of A Hydroxylated Derivative); Sitagliptin M4 (N-Carbomyl Glucuronide Conjugate); Stachyose; Succinate; Sucrose; sulfoacetate; D-Tagaturonate; N-(2-Methyl-3-Chlorophenyl)-Anthranilic Acid; Taurine; taurocholate; taurochenodeoxycholate; Taurodeoxycholic acid; Troglitazone; Troglitazone Glucuronide; 5,6,7,8-Tetrahydrofolate; Thiamin; L-threonine; thiomethyl-sulphoxide-conjugate-acetaminophen; Thymidine; Tolfenamic Acid; Tolfenamic Acid 1A; Tolfenamic Acid 1B; Tolfenamic Acid 1X; Tolfenamic Acid 2; Tolfenamic Acid 2A; Tolfenamic Acid 3; Tolfenamic Acid 4; N-(2-Hydroxymethyl-3-Chlorophenyl)-Anthranilic Acid; N-(2-Hydroxymethyl-3-Chloro-4-Hydroxyphenyl)-Anthranilic Acid; N-(2-Formyl-3-Chlorophenyl) Anthranilic Acid; N-(2-Methyl-3- Chloro-4-Hydroxyphenyl)-Anthranilic Acid; Tolfenamic Acid M4A; N-(2-Methyl-3-Chloro-5-Hydroxyphenyl)-Anthranilic Acid; Tolfenamic Acid M5A; Tolfenamic Acid M5B; N-(2-Carboxy-3-Chlorophenyl)-Anthranilic Acid; N-(2-Methyl-3-Chloro-4-Metoxyphenyl)-Anthranilic Acid; Telmisartan; Telmisartan Glucuronide; trimethylamine; thiomethyl-conjugate-acetaminophen; Trimethylamine N-oxide; Tolcapone; Tolcapone N-Acetyl Amino Metabolite; Tolcapone N-Acetyl Amino Glucuronide; Tolcapone Amine Derivative; Tolcapone Amine Glucuronide; Tolcapone 3-Beta-D-Glucuronide; Tempol 1-O-Glucuronide And 4-O-Glucoside; Tempol 4-O-Glucoside; Tempol 4-O-Glucuronide; Tempol Hydroxylamine; Trehalose; L-tryptophan; thiomethyl-sulphoxide-acetaminophen-glucuronide; thiosulfate(2-); tetradecanoate (n-C14:0); L-tyrosine; uracil; Uridine; L-valine; Xanthine; xanthosine; aldehydo-D-xylose; Zinc.